One subsystem of bin9.mdl (vicru93/Community-scale-metabolic-modelling-in-AD), a genome-scale metabolic model of an organism or community that the file does not name: 9 reactions and 13 genes.
The model file names no subsystems; reactions are grouped by the subsystem or pathway that their identifiers have in BiGG, VMH, KEGG or MetaCyc, so a group may be only a fragment of its pathway.

1. UDP-N-acetylmuramoyl-L-alanyl-D-glutamate:L-lysine gamma-ligase (ADP-forming), EC 6.3.2.7
   ATP + L-Lysine + UDP-N-acetylmuramoyl-L-alanyl-D-glutamate => ADP + Phosphate + H+ + UDP-N-acetylmuramoyl-L-alanyl-D-glutamyl-L-lysine  (cytosol)
   Genes: Bifidobacterium_thermacidophilum.CDS.1822
   Rhea 17972; KEGG R02786; MetaNetX MNXR138891, MNXR138892

2. UDP-N-acetylmuramoyl-L-alanyl-D-glutamyl-L-lysine:alanyl-D-alanine, EC 6.3.2.10
   ATP + Ala-Ala + UDP-N-acetylmuramoyl-L-alanyl-gamma-D-glutamyl-L-lysine => ADP + Phosphate + H+ + UDPMurAc(oyl-L-Ala-D-gamma-Glu-L-Lys-D-Ala-D-Ala)  (cytosol)
   Genes: Bifidobacterium_thermacidophilum.CDS.1821_mRNA and Bifidobacterium_thermacidophilum.CDS.1821
   Rhea 16086; KEGG R04573

3. UDPMurAc(oyl-L-Ala-D-gamma-Glu-L-Lys-D-Ala-D-Ala):undecaprenyl-phosphate phospho-N-acetylmuramoyl-pentapeptide-transferase, EC 2.7.8.13
   Undecaprenylphosphate + UDPMurAc(oyl-L-Ala-D-gamma-Glu-L-Lys-D-Ala-D-Ala) <=> UMP + MurAc(oyl-L-Ala-D-gamma-Glu-L-Lys-D-Ala-D-Ala)-diphospho- undecaprenol  (cytosol)
   Genes: Bifidobacterium_thermacidophilum.CDS.1820_mRNA and Bifidobacterium_thermacidophilum.CDS.1820
   KEGG R05629; MetaNetX MNXR132731, MNXR109724

4. UDP-N-acetylmuramoyl-L-alanyl-gamma-D-glutamyl-meso-2,6-diaminopimeloyl-D-alanyl-D-alanine:undecaprenyl-phosphate phospho-N-acetylmuramoyl-pentapeptide-transferase, EC 2.7.8.13
   Undecaprenylphosphate + UDP-N-acetylmuramoyl-L-alanyl-D-glutamyl-6-carboxy-L-lysyl-D-alanyl- D-alanine <=> UMP + Undecaprenyl-diphospho-N-acetylmuramoyl-L-alanyl-D-glutamyl-meso-2-6-diaminopimeloyl-D-alanyl-D-alanine  (cytosol)
   Genes: Bifidobacterium_thermacidophilum.CDS.1820_mRNA and Bifidobacterium_thermacidophilum.CDS.1820
   Rhea 28387, 28389; KEGG R05630; MetaNetX MNXR142080, MNXR139385

5. UDP-N-acetyl-D-glucosamine:undecaprenyl-diphospho-N-acetylmuramoyl-L-alanyl-gamma-D-glutamyl-meso-2,6-diaminopimeloyl-D-alanyl-D-alanine 4-beta-N-acetylglucosaminlytransferase, EC 2.4.1.227
   UDP-N-acetylglucosamine + Undecaprenyl-diphospho-N-acetylmuramoyl-L-alanyl-D-glutamyl-meso-2-6-diaminopimeloyl-D-alanyl-D-alanine <=> UDP + Undecaprenyl-diphospho-N-acetylmuramoyl--N-acetylglucosamine-L-ala-D-glu-meso-2-6-diaminopimeloyl-D-ala-D-ala  (cytosol)
   Genes: Bifidobacterium_thermacidophilum.CDS.1816_mRNA and Bifidobacterium_thermacidophilum.CDS.1816
   Rhea 31230; KEGG R05032; MetaNetX MNXR139325, MNXR105037

6. Undecaprenyl-diphospho-N-acetylmuramoyl-(N-acetylglucosamine)-, EC 6.3.1.2
   ATP + NH3 + Undecaprenyl-diphospho-N-acetylmuramoyl--N-acetylglucosamine-L-ala-D-glu-meso-2-6-diaminopimeloyl-D-ala-D-ala => ADP + Phosphate + H+ + Undecaprenyl-diphospho-N-acetylmuramoyl-(N-acetylglucosamine)-L-alanyl-D-glutaminyl-meso-2,6-diaminopimeloyl-D-alanyl-D-alanine  (cytosol)
   Genes: Bifidobacterium_thermacidophilum.CDS.1841 and Bifidobacterium_thermacidophilum.CDS.985 and Bifidobacterium_thermacidophilum.CDS.1841_mRNA and Bifidobacterium_thermacidophilum.CDS.985_mRNA
   MetaNetX MNXR100254

7. UDP-N-acetyl-D-glucosamine:N-acetyl-alpha-D-muramyl(oyl-L-Ala-gamma-D-Glu-L-Lys-D-Ala-D-Ala)-diphosphoundecaprenol 4-beta-N-acetylglucosaminlytransferase, EC 2.4.1.227
   UDP-N-acetylglucosamine + MurAc(oyl-L-Ala-D-gamma-Glu-L-Lys-D-Ala-D-Ala)-diphospho- undecaprenol <=> UDP + Undecaprenyl-diphospho-N-acetylmuramoyl-(N-acetylglucosamine)-L-alanyl-gamma-D-glutamyl-L-lysyl-D-alanyl-D-alanine  (cytosol)
   Genes: Bifidobacterium_thermacidophilum.CDS.1816_mRNA and Bifidobacterium_thermacidophilum.CDS.1816
   Rhea 23195; KEGG R05662; MetaNetX MNXR105036

8. Undecaprenyl-diphospho-N-acetylmuramoyl-(N-acetylglucosamine)-L-alanyl-gamma-D-glutamyl-L-lysyl-D-alanyl-D-alanine:ammonia ligase (ADP-forming), EC 6.3.5.-
   ATP + NH3 + Undecaprenyl-diphospho-N-acetylmuramoyl-(N-acetylglucosamine)-L-alanyl-gamma-D-glutamyl-L-lysyl-D-alanyl-D-alanine => ADP + Phosphate + H+ + Undecaprenyl-diphospho-N-acetylmuramoyl-(N-acetylglucosamine)-L-alanyl-D-isoglutaminyl-L-lysyl-D-alanyl-D-alanine  (cytosol)
   Genes: Bifidobacterium_thermacidophilum.CDS.1841 and Bifidobacterium_thermacidophilum.CDS.985 and Bifidobacterium_thermacidophilum.CDS.1841_mRNA and Bifidobacterium_thermacidophilum.CDS.985_mRNA
   KEGG R05030; MetaNetX MNXR100253

9. Undecaprenyl-diphosphate phosphohydrolase, EC 3.6.1.27
   H2O + Bactoprenyl diphosphate => Phosphate + 2 H+ + Undecaprenylphosphate  (cytosol)
   Genes: Bifidobacterium_thermacidophilum.CDS.271_mRNA and Bifidobacterium_thermacidophilum.CDS.271
   Rhea 28097, 28095; KEGG R05627; MetaNetX MNXR109723, MNXR134586

Genes: Bifidobacterium_thermacidophilum.CDS.1816_mRNA, Bifidobacterium_thermacidophilum.CDS.1816, Bifidobacterium_thermacidophilum.CDS.1820_mRNA, Bifidobacterium_thermacidophilum.CDS.1820, Bifidobacterium_thermacidophilum.CDS.1822, Bifidobacterium_thermacidophilum.CDS.1841, Bifidobacterium_thermacidophilum.CDS.985, Bifidobacterium_thermacidophilum.CDS.1841_mRNA, Bifidobacterium_thermacidophilum.CDS.985_mRNA, Bifidobacterium_thermacidophilum.CDS.1821_mRNA, Bifidobacterium_thermacidophilum.CDS.1821, Bifidobacterium_thermacidophilum.CDS.271_mRNA, Bifidobacterium_thermacidophilum.CDS.271

Subsystem: Peptidoglycan biosynthesis